One subsystem of modelColonErrors (franciscozorrilla/Chalmers-iGEM2018), a genome-scale metabolic model of an organism or community that the file does not name: 8 reactions.

1. HMR_3984, EC 1.11.1.6
   2 H2O2 -> 2 H2O + O2  (peroxisome)

2. HMR_8409, EC 1.15.1.1
   2 H+ + 2 O2- -> H2O2 + O2  (extracellular)

3. HMR_8410, EC 1.15.1.1
   2 H+ + 2 O2- -> H2O2 + O2  (mitochondria)

4. HMR_8413, EC 1.15.1.1
   2 H+ + 2 O2- -> H2O2 + O2  (nucleus)

5. HMR_7701, EC 1.6.3.1, 1.11.1.-
   H+ + NADPH + O2 -> H2O2 + NADP+  (cytosol)

6. HMR_9838, EC 1.6.3.-
   NADPH + O2 -> H+ + NADP+ + O2-  (cytosol)

7. HMR_3960, EC 1.15.1.1
   2 H+ + 2 O2- -> H2O2 + O2  (cytosol)

8. HMR_4271, EC 1.6.1.1, 1.6.1.2
   H+ [cytosol] + NADH [mitochondria] + NADP+ [mitochondria] -> H+ [mitochondria] + NAD+ [mitochondria] + NADPH [mitochondria]

Subsystem: ROS detoxification